Metabolic pathways - Listeria monocytogenes 07PF0776 (serotype 4b) (part 4 of 6)
KEGG pathway lmp01100
Organism: Listeria monocytogenes 07PF0776 (serotype 4b) (Prokaryotes > Bacteria > Bacilli > Listeria)
Projected from a reference pathway through KEGG orthologs, so not all of it need apply to this organism.

## Serine biosynthesis, glycerate-3P => serine (module M00020, partly present)
2) 3-Phosphonooxypyruvate <=> O-Phospho-L-serine. O-Phospho-L-serine + 2-Oxoglutarate <=> 3-Phosphonooxypyruvate + L-Glutamate (R04173, EC 2.6.1.52). Catalysed by phosphoserine aminotransferase: MUO_14195.
3) O-Phospho-L-serine <=> L-Serine. Reaction R00582. No gene is listed for this step.

## Glutathione biosynthesis, glutamate => glutathione (module M00118, partly present)
1) L-Glutamate <=> gamma-L-Glutamyl-L-cysteine. ATP + L-Glutamate + L-Cysteine <=> ADP + Orthophosphate + gamma-L-Glutamyl-L-cysteine (R00894, EC 6.3.2.2). Catalysed by glutamate---cysteine ligase: MUO_13915.
2) gamma-L-Glutamyl-L-cysteine <=> Glutathione. ATP + gamma-L-Glutamyl-L-cysteine + Glycine <=> ADP + Orthophosphate + Glutathione (R00497, EC 6.3.2.3). Catalysed by glutamate---cysteine ligase / glutathione synthase: MUO_13915.

## Proline biosynthesis, glutamate => proline (module M00015, partly present)
1) L-Glutamate <=> L-Glutamyl 5-phosphate. ATP + L-Glutamate <=> ADP + L-Glutamyl 5-phosphate (R00239, EC 2.7.2.11). Catalysed by glutamate 5-kinase: MUO_06530.
2) L-Glutamyl 5-phosphate <=> L-Glutamate 5-semialdehyde. Reaction R03313. No gene is listed for this step.
3) L-Glutamate 5-semialdehyde <=> (S)-1-Pyrroline-5-carboxylate. L-Glutamate 5-semialdehyde <=> (S)-1-Pyrroline-5-carboxylate + H2O (R03314). Non-enzymatic.
4) (S)-1-Pyrroline-5-carboxylate <=> L-Proline. L-Proline + NADP+ <=> (S)-1-Pyrroline-5-carboxylate + NADPH + H+ (R01251, EC 1.5.1.2). Catalysed by pyrroline-5-carboxylate reductase: MUO_02140, MUO_07160.

## Galactose degradation, Leloir pathway, galactose => alpha-D-glucose-1P (module M00632, partly present)
1) D-Galactose <=> alpha-D-Galactose (R10619, EC 5.1.3.3). Catalysed by aldose 1-epimerase: MUO_12360.
2) alpha-D-Galactose <=> alpha-D-Galactose 1-phosphate. Reaction R01092. No gene is listed for this step.
3) alpha-D-Galactose 1-phosphate + UDP-glucose <=> UDP-alpha-D-galactose + D-Glucose 1-phosphate. Reaction R00955. No gene is listed for this step.
4) UDP-alpha-D-galactose <=> UDP-glucose. UDP-glucose <=> UDP-alpha-D-galactose (R00291, EC 5.1.3.2). Catalysed by UDP-glucose 4-epimerase: MUO_12365.

## GDP-Man biosynthesis, Fru-6P => GDP-Man (module M01000, partly present)
1) D-Fructose 6-phosphate <=> D-Mannose 6-phosphate. D-Mannose 6-phosphate <=> D-Fructose 6-phosphate (R00772, EC 5.3.1.8). Catalysed by mannose-6-phosphate isomerase: MUO_10825.
2) D-Mannose 6-phosphate <=> D-Mannose 1-phosphate (R01818, EC 5.4.2.8). Catalysed by phosphomannomutase: MUO_04585.
3) D-Mannose 1-phosphate <=> GDP-mannose. Reaction R00885. No gene is listed for this step.

## Further reactions
- 3-Oxohexanoyl-CoA <=> Butanoyl-CoA + Acetyl-CoA. Acetyl-CoA + Butanoyl-CoA <=> CoA + 3-Oxohexanoyl-CoA (R01177, EC 2.3.1.9). Catalysed by acetyl-CoA C-acetyltransferase: MUO_07295.
- Propenoyl-CoA <=> Propanoyl-CoA. Propanoyl-CoA + NADP+ <=> Propenoyl-CoA + NADPH + H+ (R00919, EC 1.3.1.-). Catalysed by acrylyl-CoA reductase (NADPH): MUO_04125.
- Catechol <=> 2-Hydroxymuconate semialdehyde. Catechol + Oxygen <=> 2-Hydroxymuconate semialdehyde (R00816, EC 1.13.11.2). Catalysed by catechol 2,3-dioxygenase: MUO_03530.
- 2-Hydroxymuconate <=> gamma-Oxalocrotonate (R03966, EC 5.3.2.6). Catalysed by 4-oxalocrotonate tautomerase: MUO_12800.
- Acetaldehyde <=> Acetyl-CoA. Acetaldehyde + CoA + NAD+ <=> Acetyl-CoA + NADH + H+ (R00228, EC 1.2.1.10). Catalysed by acetaldehyde dehydrogenase (acetylating): MUO_06090; acetaldehyde dehydrogenase / alcohol dehydrogenase: MUO_08395.
- 4-Methylcatechol <=> 2-Hydroxy-5-methyl-cis,cis-muconic semialdehyde. 4-Methylcatechol + Oxygen <=> 2-Hydroxy-5-methyl-cis,cis-muconic semialdehyde (R05295, EC 1.13.11.2). Catalysed by catechol 2,3-dioxygenase: MUO_03530.
- 2-Hydroxy-5-methyl-cis,cis-muconate <=> 2-Oxo-5-methyl-cis-muconate (R05389, EC 5.3.2.6). Catalysed by 4-oxalocrotonate tautomerase: MUO_12800.
- Propanal <=> Propanoyl-CoA. Propanal + NAD+ + CoA <=> Propanoyl-CoA + NADH + H+ (R09097, EC 1.2.1.87). Catalysed by propionaldehyde dehydrogenase: MUO_06020.
- 2-Oxoglutarate <=> L-Glutamate. L-Glutamate + NADP+ + H2O <=> 2-Oxoglutarate + Ammonia + NADPH + H+ (R00248, EC 1.4.1.13, 1.4.1.4). Catalysed by glutamate dehydrogenase (NADP+): MUO_03050; glutamate synthase (NADPH) large chain: MUO_08910; glutamate synthase (NADPH) small chain: gltD (MUO_08905).
- 5'-Methylthioadenosine <=> 5-Methylthio-D-ribose. 5'-Methylthioadenosine + H2O <=> Adenine + 5-Methylthio-D-ribose (R01401, EC 3.2.2.9). Catalysed by adenosylhomocysteine nucleosidase: MUO_07695.
- 15-cis-Phytoene <=> all-trans-Phytofluene. 15-cis-Phytoene + Acceptor <=> all-trans-Phytofluene + Reduced acceptor (R09692, EC 1.3.99.28, 1.3.99.29, 1.3.99.31). Catalysed by phytoene desaturase: MUO_05275.
- all-trans-Phytofluene <=> all-trans-zeta-Carotene. all-trans-Phytofluene + Acceptor <=> all-trans-zeta-Carotene + Reduced acceptor (R04787, EC 1.3.99.28, 1.3.99.29, 1.3.99.31). Catalysed by phytoene desaturase: MUO_05275.
- all-trans-zeta-Carotene <=> all-trans-Neurosporene. all-trans-zeta-Carotene + Reduced acceptor + Oxygen <=> all-trans-Neurosporene + 2 H2O + Acceptor (R04798, EC 1.3.99.26, 1.3.99.28, 1.3.99.31). Catalysed by phytoene desaturase: MUO_05275.
- all-trans-Neurosporene <=> Lycopene. all-trans-Neurosporene + Reduced acceptor + Oxygen <=> Lycopene + Acceptor + 2 H2O (R04800, EC 1.3.99.26, 1.3.99.31). Catalysed by phytoene desaturase: MUO_05275.
- CTP + D-Ribitol 5-phosphate <=> CDP-ribitol. CTP + D-Ribitol 5-phosphate <=> Diphosphate + CDP-ribitol (R02921, EC 2.7.7.40). Catalysed by D-ribitol-5-phosphate cytidylyltransferase: ispD (MUO_05670).
- 5-Oxopentanoate <=> Glutarate. 5-Oxopentanoate + NAD+ + H2O <=> Glutarate + NADH + H+ (R02401, EC 1.2.1.20). Catalysed by succinate-semialdehyde dehydrogenase / glutarate-semialdehyde dehydrogenase: MUO_04845.
- D-Glycerate <=> 2-Phospho-D-glycerate. D-Glycerate + ATP <=> 2-Phospho-D-glycerate + ADP (R08572, EC 2.7.1.165). Catalysed by glycerate 2-kinase: MUO_13740, MUO_14230.
- Uridine <=> alpha-D-Ribose 1-phosphate. Uridine + Orthophosphate <=> Uracil + alpha-D-Ribose 1-phosphate (R01876, EC 2.4.2.2). Catalysed by pyrimidine-nucleoside phosphorylase: MUO_10185.
- Guanosine <=> alpha-D-Ribose 1-phosphate. Guanosine + Orthophosphate <=> Guanine + alpha-D-Ribose 1-phosphate (R02147, EC 2.4.2.1). Catalysed by purine-nucleoside phosphorylase: MUO_10020; purine-nucleoside phosphorylase: deoD (MUO_09525).
- D-Ribulose 1-phosphate <=> Glycerone phosphate. D-Ribulose 1-phosphate <=> Glycerone phosphate + Glycolaldehyde (R12696, EC 4.1.2.17). Catalysed by L-fuculose-phosphate aldolase: MUO_10740.
- 5-Amino-6-(5'-phospho-D-ribitylamino)uracil <=> 5-Amino-6-(1-D-ribitylamino)uracil. 5-Amino-6-(5'-phospho-D-ribitylamino)uracil + H2O <=> 5-Amino-6-(1-D-ribitylamino)uracil + Orthophosphate (R07280, EC 3.1.3.104). Catalysed by 5-amino-6-(5-phospho-D-ribitylamino)uracil phosphatase: MUO_11605.
- Riboflavin <=> FMN. ATP + Riboflavin <=> ADP + FMN (R00549, EC 2.7.1.26). Catalysed by riboflavin kinase / FMN adenylyltransferase: MUO_06865.
- FMN <=> FAD. ATP + FMN <=> Diphosphate + FAD (R00161, EC 2.7.7.2). Catalysed by riboflavin kinase / FMN adenylyltransferase: MUO_06865.
- Adenylyl-[sulfur-carrier protein] <=> Thiocarboxy-[sulfur-carrier protein]. [Enzyme]-S-sulfanylcysteine + Adenylyl-[sulfur-carrier protein] + Reduced acceptor <=> AMP + Thiocarboxy-[sulfur-carrier protein] + [Enzyme]-cysteine + Acceptor (R07461, EC 2.8.1.4). Catalysed by tRNA uracil 4-sulfurtransferase: MUO_08190.
- 4-Amino-5-hydroxymethyl-2-methylpyrimidine diphosphate + 2-(2-Carboxy-4-methylthiazol-5-yl)ethyl phosphate <=> Thiamin monophosphate. 4-Amino-5-hydroxymethyl-2-methylpyrimidine diphosphate + 2-(2-Carboxy-4-methylthiazol-5-yl)ethyl phosphate <=> Thiamin monophosphate + Diphosphate + CO2 (R10712, EC 2.5.1.3). Catalysed by thiamine-phosphate pyrophosphorylase: thiE.
- 2-Methoxy-6-all-trans-polyprenyl-1,4-benzoquinol <=> 5-Methoxy-2-methyl-3-(all-trans-polyprenyl)benzene-1,4-diol. S-Adenosyl-L-methionine + 2-Methoxy-6-all-trans-polyprenyl-1,4-benzoquinol <=> S-Adenosyl-L-homocysteine + 5-Methoxy-2-methyl-3-(all-trans-polyprenyl)benzene-1,4-diol (R09737, EC 2.1.1.201). Catalysed by demethylmenaquinone methyltransferase / 2-methoxy-6-polyprenyl-1,4-benzoquinol methylase: ubiE.
- Xylitol <=> D-Xylulose. Xylitol + NAD+ <=> D-Xylulose + NADH + H+ (R01896, EC 1.1.1.14). Catalysed by L-iditol 2-dehydrogenase: MUO_02785, MUO_13330, MUO_13335.
- Oxaloacetate + Propanoyl-CoA <=> 2-Methylcitrate. 2-Methylcitrate + CoA <=> Propanoyl-CoA + Oxaloacetate + H2O (R00931, EC 2.3.3.5). Catalysed by 2-methylcitrate synthase: MUO_08065.
- (Z)-But-2-ene-1,2,3-tricarboxylate <=> (2S,3R)-3-Hydroxybutane-1,2,3-tricarboxylate. (2S,3R)-3-Hydroxybutane-1,2,3-tricarboxylate <=> (Z)-But-2-ene-1,2,3-tricarboxylate + H2O (R04425, EC 4.2.1.99). Catalysed by aconitate hydratase A / 2-methylisocitrate dehydratase: MUO_08430.
- L-Leucine <=> 4-Methyl-2-oxopentanoate. L-Leucine + 2-Oxoglutarate <=> 4-Methyl-2-oxopentanoate + L-Glutamate (R01090, EC 2.6.1.42). Catalysed by branched-chain amino acid aminotransferase: MUO_05165.
- 4-Methyl-2-oxopentanoate + Thiamin diphosphate <=> 3-Methyl-1-hydroxybutyl-ThPP + CO2 (R07601, EC 1.2.4.4). Catalysed by 2-oxoisovalerate dehydrogenase E1 component subunit alpha: MUO_07080; 2-oxoisovalerate dehydrogenase E1 component subunit beta: MUO_07085.
- 3-Methyl-1-hydroxybutyl-ThPP + Enzyme N6-(lipoyl)lysine <=> [Dihydrolipoyllysine-residue (2-methylpropanoyl)transferase] S-(3-methylbutanoyl)dihydrolipoyllysine + Thiamin diphosphate (R07602, EC 1.2.4.4). Catalysed by 2-oxoisovalerate dehydrogenase E1 component subunit alpha: MUO_07080; 2-oxoisovalerate dehydrogenase E1 component subunit beta: MUO_07085.
- [Dihydrolipoyllysine-residue (2-methylpropanoyl)transferase] S-(3-methylbutanoyl)dihydrolipoyllysine <=> 3-Methylbutanoyl-CoA + Enzyme N6-(dihydrolipoyl)lysine. 3-Methylbutanoyl-CoA + Enzyme N6-(dihydrolipoyl)lysine <=> CoA + [Dihydrolipoyllysine-residue (2-methylpropanoyl)transferase] S-(3-methylbutanoyl)dihydrolipoyllysine (R04097, EC 2.3.1.168). Catalysed by 2-oxoisovalerate dehydrogenase E2 component (dihydrolipoyl transacylase): MUO_07090.
- Oxaloacetate <=> L-Aspartate. L-Aspartate + 2-Oxoglutarate <=> Oxaloacetate + L-Glutamate (R00355, EC 2.6.1.1). Catalysed by aspartate aminotransferase: MUO_09735.
- Anthraniloyl-CoA <=> 2-Methylquinolin-4-ol. Anthraniloyl-CoA + 2 Malonyl-CoA <=> 2-Methylquinolin-4-ol + 3 CO2 + 3 CoA (R12049, EC 2.3.1.-). Catalysed by acyl carrier protein: acpP (MUO_09275).
- Indoleglycerol phosphate <=> Indole. Indoleglycerol phosphate <=> Indole + D-Glyceraldehyde 3-phosphate (R02340, EC 4.2.1.20). Catalysed by tryptophan synthase alpha chain: trpA; tryptophan synthase beta chain: MUO_08365.
- Acetate <=> Acetyl-CoA. ATP + Acetate + CoA <=> AMP + Diphosphate + Acetyl-CoA (R00235, EC 6.2.1.1). Catalysed by acetyl-CoA synthetase: MUO_13620.
- 5,10-Methylenetetrahydrofolate <=> 5-Methyltetrahydrofolate. 5-Methyltetrahydrofolate + NAD+ <=> 5,10-Methylenetetrahydrofolate + NADH + H+ (R07168, EC 1.5.1.54). Catalysed by methionine synthase / methylenetetrahydrofolate reductase (NADH): MUO_08630.
- 2-Oxo-3-hydroxy-4-phosphobutanoate <=> O-Phospho-4-hydroxy-L-threonine. O-Phospho-4-hydroxy-L-threonine + 2-Oxoglutarate <=> 2-Oxo-3-hydroxy-4-phosphobutanoate + L-Glutamate (R05085, EC 2.6.1.52). Catalysed by phosphoserine aminotransferase: MUO_14195.
- Inosine <=> Hypoxanthine. Inosine + Orthophosphate <=> Hypoxanthine + alpha-D-Ribose 1-phosphate (R01863, EC 2.4.2.1). Catalysed by purine-nucleoside phosphorylase: MUO_10020; purine-nucleoside phosphorylase: deoD.
- Thiamin monophosphate <=> Thiamine. Thiamin monophosphate + H2O <=> Thiamine + Orthophosphate (R02135, EC 3.1.3.100). Catalysed by ribosome biogenesis GTPase / thiamine phosphate phosphatase: MUO_06880, MUO_09340.
- Thiamine <=> Thiamin diphosphate. ATP + Thiamine <=> AMP + Thiamin diphosphate (R00619, EC 2.7.6.2). Catalysed by thiamine pyrophosphokinase: MUO_09330.
- 3-Ureidopropionate <=> beta-Alanine. 3-Ureidopropionate + H2O <=> beta-Alanine + CO2 + Ammonia (R00905, EC 3.5.1.6). Catalysed by beta-ureidopropionase / N-carbamoyl-L-amino-acid hydrolase: MUO_02935.
- (R)-3-Ureidoisobutyrate <=> (R)-3-Amino-2-methylpropanoate. (R)-3-Ureidoisobutyrate + H2O <=> (R)-3-Amino-2-methylpropanoate + CO2 + Ammonia (R04666, EC 3.5.1.6). Catalysed by beta-ureidopropionase / N-carbamoyl-L-amino-acid hydrolase: MUO_02935.
- L-Threonine <=> 2-Oxobutanoate. L-Threonine <=> 2-Oxobutanoate + Ammonia (R00996, EC 4.3.1.19). Catalysed by threonine dehydratase: MUO_10175.
- Ammonia <=> L-Glutamine. ATP + L-Glutamate + Ammonia <=> ADP + Orthophosphate + L-Glutamine (R00253, EC 6.3.1.2). Catalysed by glutamine synthetase: MUO_06720.
- 3-Oxopropanoate <=> Acetyl-CoA. 3-Oxopropanoate + CoA + NAD+ <=> Acetyl-CoA + CO2 + NADH + H+ (R00705, EC 1.2.1.18, 1.2.1.27). Catalysed by malonate-semialdehyde dehydrogenase (acetylating) / methylmalonate-semialdehyde dehydrogenase: MUO_02070.
- 3-Oxopropanoate <=> Acetyl-CoA. 3-Oxopropanoate + CoA + NADP+ <=> Acetyl-CoA + CO2 + NADPH + H+ (R00706, EC 1.2.1.18). Catalysed by malonate-semialdehyde dehydrogenase (acetylating) / methylmalonate-semialdehyde dehydrogenase: MUO_02070.
- O-Phospho-L-homoserine <=> L-Threonine. O-Phospho-L-homoserine + H2O <=> L-Threonine + Orthophosphate (R01466, EC 4.2.3.1). Catalysed by threonine synthase: MUO_12715.
- Reduced FMN <=> FMN. Reduced FMN + NAD+ <=> FMN + NADH + H+ (R05705, EC 1.5.1.39). Catalysed by FMN reductase [NAD(P)H]: MUO_10830.
- Ascorbate <=> L-Ascorbate 6-phosphate. Protein N(pi)-phospho-L-histidine + Ascorbate <=> Protein histidine + L-Ascorbate 6-phosphate (R07671, EC 2.7.1.194). Catalysed by ascorbate PTS system EIIA or EIIAB component: MUO_13235; ascorbate PTS system EIIB component: MUO_13230; ascorbate PTS system EIIC component: ulaA (MUO_13225).
- L-Serine <=> Pyruvate. L-Serine <=> Pyruvate + Ammonia (R00220, EC 4.3.1.17, 4.3.1.19). Catalysed by L-serine dehydratase: MUO_09305, MUO_09310; threonine dehydratase: MUO_10175.
- Decaprenol phosphate + UDP-N-acetyl-D-glucosamine <=> GlcNAc-pyrophosphoryldecaprenol. UDP-N-acetyl-D-glucosamine + Decaprenol phosphate <=> UMP + GlcNAc-pyrophosphoryldecaprenol (R12075, EC 2.7.8.35). Catalysed by UDP-GlcNAc:undecaprenyl-phosphate/decaprenyl-phosphate GlcNAc-1-phosphate transferase: MUO_05065, MUO_12580.
- 1D-myo-Inositol 3-phosphate <=> myo-Inositol. 1D-myo-Inositol 3-phosphate + H2O <=> myo-Inositol + Orthophosphate (R01187, EC 3.1.3.25). Catalysed by myo-inositol-1(or 4)-monophosphatase: MUO_05585.
- 1-Acyl-sn-glycerol 3-phosphate <=> Phosphatidate. Phosphatidate + CoA <=> 1-Acyl-sn-glycerol 3-phosphate + Acyl-CoA (R02241, EC 2.3.1.51). Catalysed by 1-acyl-sn-glycerol-3-phosphate acyltransferase: MUO_08460.
- (S)-1-Pyrroline-5-carboxylate <=> L-Proline. L-Proline + NAD+ <=> (S)-1-Pyrroline-5-carboxylate + NADH + H+ (R01248, EC 1.5.1.2). Catalysed by pyrroline-5-carboxylate reductase: MUO_02140, MUO_07160.
- Phosphatidate <=> CDP-diacylglycerol. CTP + Phosphatidate <=> Diphosphate + CDP-diacylglycerol (R01799, EC 2.7.7.41). Catalysed by phosphatidate cytidylyltransferase: MUO_06800.
- Dihydrolipoylprotein <=> Enzyme N6-(dihydrolipoyl)lysine. Dihydrolipoylprotein + Lipoyl-carrier protein E2 <=> Glycine cleavage system H + Enzyme N6-(dihydrolipoyl)lysine (R12432, EC 2.3.1.204). Catalysed by lipoyl-[GcvH]:protein N-lipoyltransferase: MUO_12810.
- L-Arogenate <=> L-Phenylalanine. L-Arogenate <=> L-Phenylalanine + H2O + CO2 (R00691, EC 4.2.1.51). Catalysed by prephenate dehydratase: MUO_07910.
- D-Glucose 1-phosphate <=> D-Glucose 6-phosphate (R08639, EC 5.4.2.2). Catalysed by phosphoglucomutase: MUO_12355.
- UDP-N-acetyl-alpha-D-glucosamine <=> UDP-N-acetyl-D-mannosamine (R00420, EC 5.1.3.14). Catalysed by UDP-N-acetylglucosamine 2-epimerase (non-hydrolysing): MUO_12670.
- D-Ribose 5-phosphate <=> 5-Phospho-alpha-D-ribose 1-diphosphate. ATP + D-Ribose 5-phosphate <=> AMP + 5-Phospho-alpha-D-ribose 1-diphosphate (R01049, EC 2.7.6.1). Catalysed by ribose-phosphate pyrophosphokinase: MUO_01140, MUO_02800.
- D-Ribose 5-phosphate + D-Glyceraldehyde 3-phosphate + L-Glutamine <=> Pyridoxal phosphate. D-Ribose 5-phosphate + D-Glyceraldehyde 3-phosphate + L-Glutamine <=> Pyridoxal phosphate + L-Glutamate + 3 H2O + Orthophosphate (R10089, EC 4.3.3.6). Catalysed by pyridoxal 5'-phosphate synthase pdxS subunit: MUO_10775; pyridoxal 5'-phosphate synthase pdxT subunit: MUO_10780.
- 2-Oxoadipate <=> Glutaryl-CoA. 2-Oxoadipate + CoA + NAD+ <=> Glutaryl-CoA + CO2 + NADH + H+ (R01933, EC 1.2.1.-). Catalysed by dihydrolipoyl dehydrogenase: MUO_05550, MUO_07075.
- Malonyl-[acyl-carrier protein] + Hexadecanoyl-[acp] <=> 3-Oxostearoyl-[acp]. Hexadecanoyl-[acp] + Malonyl-[acyl-carrier protein] <=> 3-Oxostearoyl-[acp] + Acyl-carrier protein + CO2 (R07762, EC 2.3.1.179). Catalysed by 3-oxoacyl-[acyl-carrier-protein] synthase II: MUO_11300.
- 3-Oxostearoyl-[acp] <=> (3R)-3-Hydroxyoctadecanoyl-[acyl-carrier protein]. 3-Oxostearoyl-[acp] + NADPH + H+ <=> (3R)-3-Hydroxyoctadecanoyl-[acyl-carrier protein] + NADP+ (R07763, EC 1.1.1.100). Catalysed by 3-oxoacyl-[acyl-carrier protein] reductase: MUO_07195, MUO_09280, fabG2.
- (3R)-3-Hydroxyoctadecanoyl-[acyl-carrier protein] <=> (2E)-Octadecenoyl-[acp]. (3R)-3-Hydroxyoctadecanoyl-[acyl-carrier protein] <=> (2E)-Octadecenoyl-[acp] + H2O (R07764, EC 2.3.1.-, 4.2.1.-). Catalysed by 3-hydroxyacyl-[acyl-carrier-protein] dehydratase: fabZ.
- (2E)-Octadecenoyl-[acp] <=> Octadecanoyl-[acyl-carrier protein]. (2E)-Octadecenoyl-[acp] + NADH + H+ <=> Octadecanoyl-[acyl-carrier protein] + NAD+ (R07765, EC 1.3.1.9). Catalysed by enoyl-[acyl-carrier protein] reductase I: MUO_05120; enoyl-[acyl-carrier protein] reductase II: MUO_04325.
- Octanoic acid <=> [Lipoyl-carrier protein E2]-N6-octanoyl-L-lysine. ATP + Octanoic acid + Lipoyl-carrier protein E2 <=> [Lipoyl-carrier protein E2]-N6-octanoyl-L-lysine + AMP + Diphosphate (R12429, EC 6.3.1.20). Catalysed by lipoate---protein ligase: MUO_04100, MUO_04930.
- CoA <=> Acyl-carrier protein. CoA + Apo-[acyl-carrier protein] <=> Adenosine 3',5'-bisphosphate + Acyl-carrier protein (R01625, EC 2.7.8.7). Catalysed by holo-[acyl-carrier protein] synthase: acpS (MUO_04690).
- Propanoyl-CoA <=> Propanoyl phosphate. Propanoyl-CoA + Orthophosphate <=> Propanoyl phosphate + CoA (R00921, EC 2.3.1.222, 2.3.1.8). Catalysed by phosphate acetyltransferase: eutD; phosphate propanoyltransferase: MUO_05995.
- Propanoyl-CoA <=> Enzyme N6-(S-propyldihydrolipoyl)lysine. Propanoyl-CoA + Enzyme N6-(dihydrolipoyl)lysine <=> CoA + Enzyme N6-(S-propyldihydrolipoyl)lysine (R10998, EC 2.3.1.168). Catalysed by 2-oxoisovalerate dehydrogenase E2 component (dihydrolipoyl transacylase): MUO_07090.
- L-Glutamate <=> L-Glutamine. L-Glutamine + H2O <=> L-Glutamate + Ammonia (R00256, EC 3.5.1.2, 6.3.5.5). Catalysed by carbamoyl-phosphate synthase large subunit: carB; carbamoyl-phosphate synthase small subunit: MUO_09425; phosphoribosylformylglycinamidine synthase subunit PurQ / glutaminase: MUO_09090.
- 2-Oxoglutaramate <=> 2-Oxoglutarate. 2-Oxoglutaramate + H2O <=> 2-Oxoglutarate + Ammonia (R00269, EC 3.5.1.3). Catalysed by omega-amidase: MUO_01605.
- L-Glutamate <=> D-Glutamate (R00260, EC 5.1.1.3). Catalysed by glutamate racemase: MUO_06380.
- 2-Oxoglutarate <=> L-Glutamate. 2 L-Glutamate + NADP+ <=> L-Glutamine + 2-Oxoglutarate + NADPH + H+ (R00114, EC 1.4.1.13). Catalysed by glutamate synthase (NADPH) large chain: MUO_08910; glutamate synthase (NADPH) small chain: gltD.
- (4R)-4-Hydroxy-2-oxoglutarate <=> L-erythro-4-Hydroxyglutamate. L-erythro-4-Hydroxyglutamate + 2-Oxoglutarate <=> (4R)-4-Hydroxy-2-oxoglutarate + L-Glutamate (R05052, EC 2.6.1.1). Catalysed by aspartate aminotransferase: MUO_09735.
- (4R)-4-Hydroxy-2-oxoglutarate <=> L-erythro-4-Hydroxyglutamate. D-Aspartate + (4R)-4-Hydroxy-2-oxoglutarate <=> Oxaloacetate + L-erythro-4-Hydroxyglutamate (R05053, EC 2.6.1.21). Catalysed by D-alanine transaminase: MUO_08320.
- Pyridoxine <=> Pyridoxine phosphate. ATP + Pyridoxine <=> ADP + Pyridoxine phosphate (R01909, EC 2.7.1.35). Catalysed by pyridoxine kinase: MUO_03645.
- Ammonia <=> Carbamoyl phosphate. ATP + Ammonia + HCO3- <=> ADP + Carbamoyl phosphate + H2O (R00150, EC 2.7.2.2). Catalysed by carbamate kinase: MUO_00245.
- Acetate <=> Acetyl adenylate. ATP + Acetate <=> Diphosphate + Acetyl adenylate (R00316, EC 6.2.1.1). Catalysed by acetyl-CoA synthetase: MUO_13620.
- Acetyl adenylate <=> Acetyl-CoA. Acetyl adenylate + CoA <=> AMP + Acetyl-CoA (R00236, EC 6.2.1.1). Catalysed by acetyl-CoA synthetase: MUO_13620.
- (S)-Lactate <=> Lactoyl-CoA. Lactoyl-CoA + Propanoate <=> (S)-Lactate + Propanoyl-CoA (R01449, EC 2.8.3.1). Catalysed by propionate CoA-transferase: MUO_11145.
- Pyruvate <=> Acetyl phosphate. Pyruvate + Orthophosphate + Oxygen <=> Acetyl phosphate + Hydrogen peroxide + CO2 (R00207, EC 1.2.3.3). Catalysed by pyruvate oxidase: MUO_03955.
- Acetyl phosphate <=> Acetate. Acetyl phosphate + H2O <=> Acetate + Orthophosphate (R00317, EC 3.6.1.7). Catalysed by acylphosphatase: MUO_07130.
- Pyruvate <=> Acetyl-CoA. Acetyl-CoA + Formate <=> CoA + Pyruvate (R00212, EC 2.3.1.54). Catalysed by formate C-acetyltransferase: MUO_07255, MUO_09835.
- Pyruvate <=> (S)-Lactate. (S)-Lactate + NAD+ <=> Pyruvate + NADH + H+ (R00703, EC 1.1.1.27). Catalysed by L-lactate dehydrogenase: ldh (MUO_01195), MUO_07900, MUO_08575.
- Pyruvate <=> L-Cysteine. L-Cysteine + H2O <=> Hydrogen sulfide + Pyruvate + Ammonia (R00782, EC 4.4.1.13). Catalysed by cysteine-S-conjugate beta-lyase: MUO_08635; cysteine-S-conjugate beta-lyase: MUO_11835.
- L-Cystine <=> Thiocysteine. L-Cystine + H2O <=> Pyruvate + Ammonia + Thiocysteine (R02408, EC 4.4.1.13). Catalysed by cysteine-S-conjugate beta-lyase: MUO_08635; cysteine-S-conjugate beta-lyase: MUO_11835.
- L-Cysteate <=> 3-Sulfopyruvate. L-Cysteate + 2-Oxoglutarate <=> 3-Sulfopyruvate + L-Glutamate (R02433, EC 2.6.1.1). Catalysed by aspartate aminotransferase: MUO_09735.
- Pyruvate <=> D-Alanine. D-Alanine + 2-Oxoglutarate <=> Pyruvate + D-Glutamate (R01148, EC 2.6.1.21). Catalysed by D-alanine transaminase: MUO_08320.
- D-Alanine <=> D-Alanyl-D-alanine. ATP + 2 D-Alanine <=> ADP + Orthophosphate + D-Alanyl-D-alanine (R01150, EC 6.3.2.4). Catalysed by D-alanine-D-alanine ligase: ddl (MUO_04535).
- D-Alanine <=> O-D-Alanyl-poly(ribitol phosphate). ATP + D-Alanine + Poly(ribitol phosphate) <=> AMP + Diphosphate + O-D-Alanyl-poly(ribitol phosphate) (R02718, EC 6.1.1.13). Catalysed by D-alanine--poly(phosphoribitol) ligase subunit 1: MUO_05140; D-alanine--poly(phosphoribitol) ligase subunit 2: MUO_05130.
- Pyruvate <=> D-Alanine. D-Amino acid + Pyruvate <=> 2-Oxo acid + D-Alanine (R01344, EC 2.6.1.21). Catalysed by D-alanine transaminase: MUO_08320.
- 3-Sulfinylpyruvate <=> 3-Sulfino-L-alanine. 3-Sulfino-L-alanine + 2-Oxoglutarate <=> 3-Sulfinylpyruvate + L-Glutamate (R02619, EC 2.6.1.1). Catalysed by aspartate aminotransferase: MUO_09735.
- L-Cysteine + [Enzyme]-cysteine <=> [Enzyme]-S-sulfanylcysteine. [Enzyme]-cysteine + L-Cysteine <=> [Enzyme]-S-sulfanylcysteine + L-Alanine (R07460, EC 2.8.1.7). Catalysed by cysteine desulfurase: MUO_07795, MUO_08195, MUO_10340.
- 3-Sulfino-L-alanine <=> Hypotaurine. 3-Sulfino-L-alanine <=> Hypotaurine + CO2 (R02466, EC 4.1.1.15). Catalysed by glutamate decarboxylase: MUO_11800, MUO_12145.
- Taurine <=> L-Cysteate. L-Cysteate <=> Taurine + CO2 (R01682, EC 4.1.1.15). Catalysed by glutamate decarboxylase: MUO_11800, MUO_12145.
- Mercaptopyruvate <=> L-Cysteine. L-Cysteine + 2-Oxoglutarate <=> Mercaptopyruvate + Glutamate (R00896, EC 2.6.1.1). Catalysed by aspartate aminotransferase: MUO_09735.
- Methylglyoxal <=> Hydroxyacetone. Methylglyoxal + NADPH + H+ <=> Hydroxyacetone + NADP+ (R02528, EC 1.1.1.-). Catalysed by NADP-dependent alcohol dehydrogenase: MUO_03020.
- Phosphoenolpyruvate <=> Pyruvate. Nucleoside triphosphate + Pyruvate <=> NDP + Phosphoenolpyruvate (R02320, EC 2.7.1.40). Catalysed by pyruvate kinase: MUO_08080.
- Oxaloacetate <=> L-Aspartate. L-Aspartate + H2O + Oxygen <=> Oxaloacetate + Ammonia + Hydrogen peroxide (R00357, EC 1.4.3.16). Catalysed by L-aspartate oxidase: MUO_10345.
- L-Threonine <=> L-Threonine O-3-phosphate. L-Threonine + ATP <=> L-Threonine O-3-phosphate + ADP (R06531, EC 2.7.1.177). Catalysed by L-threonine kinase: MUO_06045.
- L-Threonine O-3-phosphate <=> D-1-Aminopropan-2-ol O-phosphate. L-Threonine O-3-phosphate <=> D-1-Aminopropan-2-ol O-phosphate + CO2 (R06530, EC 4.1.1.81). Catalysed by threonine-phosphate decarboxylase: MUO_06040.
- 2-Oxoglutarate <=> Succinyl-CoA. 2-Oxoglutarate + CoA + NAD+ <=> Succinyl-CoA + CO2 + NADH + H+ (R08549, EC 1.2.1.105). Catalysed by dihydrolipoyl dehydrogenase: MUO_05550, MUO_07075.
- D-Glutamate <=> D-Glutamine. D-Glutamine + H2O <=> D-Glutamate + Ammonia (R01579, EC 3.5.1.2). Catalysed by phosphoribosylformylglycinamidine synthase subunit PurQ / glutaminase: MUO_09090.
- 2-Hydroxy-6-oxoocta-2,4,7-trienoate <=> 3-Vinylcatechol. 3-Vinylcatechol + Oxygen <=> 2-Hydroxy-6-oxoocta-2,4,7-trienoate (R05404, EC 1.13.11.2). Catalysed by catechol 2,3-dioxygenase: MUO_03530.
- (S)-Methylmalonate semialdehyde <=> Propanoyl-CoA. (S)-Methylmalonate semialdehyde + CoA + NAD+ <=> Propanoyl-CoA + CO2 + NADH + H+ (R00935, EC 1.2.1.27). Catalysed by malonate-semialdehyde dehydrogenase (acetylating) / methylmalonate-semialdehyde dehydrogenase: MUO_02070.
- 2-Methylpropanoyl-CoA <=> [Dihydrolipoyllysine-residue (2-methylpropanoyl)transferase] S-(2-methylpropanoyl)dihydrolipoyllysine. 2-Methylpropanoyl-CoA + Enzyme N6-(dihydrolipoyl)lysine <=> CoA + [Dihydrolipoyllysine-residue (2-methylpropanoyl)transferase] S-(2-methylpropanoyl)dihydrolipoyllysine (R02662, EC 2.3.1.168). Catalysed by 2-oxoisovalerate dehydrogenase E2 component (dihydrolipoyl transacylase): MUO_07090.
- D-Phenylalanine <=> Phenylpyruvate. D-Phenylalanine + 2-Oxoglutarate <=> Phenylpyruvate + D-Glutamate (R01582, EC 2.6.1.21). Catalysed by D-alanine transaminase: MUO_08320.
- 2-Phenylacetamide <=> Phenylacetic acid. 2-Phenylacetamide + H2O <=> Phenylacetic acid + Ammonia (R02540, EC 3.5.1.4). Catalysed by amidase: MUO_04505, MUO_13000.
- Mandelonitrile <=> Prunasin. Prunasin + H2O <=> Mandelonitrile + D-Glucose (R02558, EC 3.2.1.21). Catalysed by beta-glucosidase: MUO_08885, MUO_13980; beta-glucosidase: MUO_02035.
- Prunasin <=> Amygdalin. Prunasin + D-Glucose <=> Amygdalin + H2O (R02985, EC 3.2.1.21). Catalysed by beta-glucosidase: MUO_08885, MUO_13980; beta-glucosidase: MUO_02035.
- Quercetin <=> Isoquercitrin. Isoquercitrin + H2O <=> Quercetin + beta-D-Glucose (R13065, EC 3.2.1.21). Catalysed by beta-glucosidase: MUO_08885, MUO_13980; beta-glucosidase: MUO_02035.
- Glycerone phosphate <=> Methylglyoxal. Glycerone phosphate <=> Methylglyoxal + Orthophosphate (R01016, EC 4.2.3.3). Catalysed by methylglyoxal synthase: mgsA (MUO_09780).
- Glycerone phosphate <=> 2-Deoxy-5-keto-D-gluconic acid 6-phosphate. 2-Deoxy-5-keto-D-gluconic acid 6-phosphate <=> 3-Oxopropanoate + Glycerone phosphate (R05378, EC 4.1.2.29). Catalysed by 6-phospho-5-dehydro-2-deoxy-D-gluconate aldolase: MUO_12760.
- 2-Deoxy-5-keto-D-gluconic acid 6-phosphate <=> 2-Deoxy-5-keto-D-gluconic acid. 2-Deoxy-5-keto-D-gluconic acid + ATP <=> 2-Deoxy-5-keto-D-gluconic acid 6-phosphate + ADP (R05661, EC 2.7.1.92). Catalysed by 5-dehydro-2-deoxygluconokinase: MUO_02080.
- D-Ribulose 5-phosphate <=> D-Ribitol 5-phosphate. D-Ribitol 5-phosphate + NADP+ <=> D-Ribulose 5-phosphate + NADPH + H+ (R01525, EC 1.1.1.405). Catalysed by ribitol-5-phosphate 2-dehydrogenase (NADP+): MUO_05675.
- GTP <=> Guanosine 3'-diphosphate 5'-triphosphate. ATP + GTP <=> AMP + Guanosine 3'-diphosphate 5'-triphosphate (R00429, EC 2.7.6.5). Catalysed by GTP diphosphokinase / guanosine-3',5'-bis(diphosphate) 3'-diphosphatase: MUO_07845; GTP pyrophosphokinase: MUO_04265, MUO_05105.
- Guanosine 3',5'-bis(diphosphate) <=> GDP. Guanosine 3',5'-bis(diphosphate) + H2O <=> GDP + Diphosphate (R00336, EC 3.1.7.2). Catalysed by GTP diphosphokinase / guanosine-3',5'-bis(diphosphate) 3'-diphosphatase: MUO_07845.
- GDP <=> GTP. GTP + Pyruvate <=> GDP + Phosphoenolpyruvate (R00430, EC 2.7.1.40). Catalysed by pyruvate kinase: MUO_08080.
- Guanine <=> GMP. GMP + Diphosphate <=> Guanine + 5-Phospho-alpha-D-ribose 1-diphosphate (R01229, EC 2.4.2.22, 2.4.2.8). Catalysed by hypoxanthine phosphoribosyltransferase: MUO_01240; xanthine phosphoribosyltransferase: MUO_09670.
- Xanthine <=> Xanthosine 5'-phosphate. Xanthosine 5'-phosphate + Diphosphate <=> Xanthine + 5-Phospho-alpha-D-ribose 1-diphosphate (R02142, EC 2.4.2.22, 2.4.2.8). Catalysed by hypoxanthine phosphoribosyltransferase: MUO_01240; xanthine phosphoribosyltransferase: MUO_09670.
